Lactobacillus reuteri strain 105k (Tjmoutinho/Lactobacillus): Exchange and demand reactions
Organism: Limosilactobacillus reuteri
84 reactions.

Boundary reactions, extracellular, both ways: Urea; H+; L-methionine R-oxide; Pb; Glycine; Salicin; Cd2+; GLUM; D-Fructose; H2O; L-Glutamate; Na+; Cu2+; Glycerol-3-phosphate; L-Arabinose; D-Mannitol; GLCN; NH3; L-Arginine; Ornithine; Fe2+; Maltose; Glycerol; Phosphate; L-Methionine; Zn2+; D-Glucose; Sucrose; Dulcose; D-Serine; GABA; L-Serine; Xylose; D-Methionine; N-Acetyl-D-glucosamine; Ursin; XAN; Riboflavin; Sorbitol; D-Alanine; Galactose; Mg; L-Malate; D-Mannose; L-Lysine; fe3; Mn2+; Co2+; L-Methionine S-oxide; Cl-; 2-Oxoglutarate; Hg2+; TRHL; HYXN; BIOT; O2; Uracil; L-Glutamine; K+; Thiamin; CELB; CO2; Guanosine; L-Valine; Ca2+; 4-Hydroxybenzoate; L-Histidine; ocdca; Chorismate; Sulfate; L-Leucine; Ala-Leu; Heme; L-Tyrosine; L-Isoleucine; L-Tryptophan; NADP; CoA; Folate; S-Ribosylhomocysteine; Spermidine; L-Phenylalanine; Dephospho-CoA.
Boundary reactions, cytosol, both ways: Biomass.